Aminobenzoate degradation - Streptomyces sp. N50
KEGG pathway strk00627
Organism: Streptomyces sp. N50 (Prokaryotes > Bacteria > Actinomycetota > Streptomyces)
Projected from a reference pathway through KEGG orthologs, so not all of it need apply to this organism.
Only part of this genome's gene assignments is listed here.
Class: Metabolism > Xenobiotics biodegradation and metabolism

[Reactions]
  Benzonitrile => Benzamide. Benzonitrile + H2O <=> Benzamide (R05596, EC 4.2.1.84). Catalysed by nitrile hydratase subunit alpha: nthA (R2B38_14495).
